Cardiolipin Biosynthesis CL(i-12:0/13:0/i-22:0/i-24:0) (SMP0306436)

Organism: Mus musculus
Category: Metabolite Pathway / Metabolic

Description:
Cardiolipin (CL) is an important component of the inner mitochondrial membrane where it constitutes about 20% of the total lipid composition. It is essential for the optimal function of numerous enzymes that are involved in mitochondrial energy metabolism (Wikipedia). Cardiolipin biosynthesis occurs mainly in the mitochondria, but there also exists an alternative synthesis route for CDP-diacylglycerol that takes place in the endoplasmic reticulum. This second route may supplement this pathway. All membrane-localized enzymes are coloured dark green in the image. First, dihydroxyacetone phosphate (or glycerone phosphate) from glycolysis is used by the cytosolic enzyme glycerol-3-phosphate dehydrogenase [NAD(+)] to synthesize sn-glycerol 3-phosphate. Second, the mitochondrial outer membrane enzyme glycerol-3-phosphate acyltransferase esterifies an acyl-group to the sn-1 position of sn-glycerol 3-phosphate to form 1-acyl-sn-glycerol 3-phosphate (lysophosphatidic acid or LPA). Third, the enzyme 1-acyl-sn-glycerol-3-phosphate acyltransferase converts LPA into phosphatidic acid (PA or 1,2-diacyl-sn-glycerol 3-phosphate) by esterifying an acyl-group to the sn-2 position of the glycerol backbone. PA is then transferred to the inner mitochondrial membrane to continue cardiolipin synthesis. Fourth, magnesium-dependent phosphatidate cytidylyltransferase catalyzes the conversion of PA into CDP-diacylglycerol. Fifth, CDP-diacylglycerol--glycerol-3-phosphate 3-phosphatidyltransferase synthesizes phosphatidylglycerophosphate (PGP). Sixth, phosphatidylglycerophosphatase and protein-tyrosine phosphatase dephosphorylates PGP to form phosphatidylglycerol (PG). Last, cardiolipin synthase catalyzes the synthesis of cardiolipin by transferring a phosphatidyl group from a second CDP-diacylglycerol to PG. It requires a divalent metal cation cofactor.

References:
PMID 3027100, PMID 3755721, PMID 3015943, PMID 1721057, PMID 16682971, PMID 16141072